One subsystem of Path2Models BMID000000142185, a genome-scale metabolic model of Candidatus Endolissoclinum patella L2: 4 reactions and 2 genes.
The model assigns no subsystems; reactions are grouped by the KEGG pathway of their KEGG reaction, so a group may be only a fragment of its pathway. Arrows are two-way because the pipeline did not curate directions.

1. protein N6-(octanoyl)lysine:sulfur sulfurtransferase, EC 2.8.1.8
   2 5'-deoxyadenosine + 2 L-methionine zwitterion + a [lipoyl-carrier protein] N6-lipoyl-L-lysine ⇌ 2 S-adenosyl-L-methionine + Protein N6-(octanoyl)lysine + 2 a sulfur acceptor  (intracellular)
   Genes: A1OE_723

2. octanoyl-[acp]:protein N6-octanoyltransferase, EC 2.3.1.181
   apoprotein + octanoyl-[acyl-carrier protein] ⇌ Protein N6-(octanoyl)lysine + holo-[acyl-carrier protein]  (intracellular)
   Genes: A1OE_1277

3. lipoyl-[acp]:protein N6-lipoyltransferase, EC 2.3.1.181
   holo-[acyl-carrier protein] + a [lipoyl-carrier protein] N6-lipoyl-L-lysine ⇌ Lipoyl-[acp] + apoprotein  (intracellular)
   Genes: A1OE_1277

4. octanoyl-[acp]:sulfur sulfurtransferase, EC 2.8.1.8
   2 5'-deoxyadenosine + 2 L-methionine zwitterion + Lipoyl-[acp] ⇌ 2 S-adenosyl-L-methionine + 2 a sulfur acceptor + octanoyl-[acyl-carrier protein]  (intracellular)
   Genes: A1OE_723

Genes: A1OE_723, A1OE_1277

Subsystem: Lipoic acid metabolism